Homo sapiens (SystemsBioinformatics/ecmtool): Citric Acid Cycle
Organism: Homo sapiens
3 reactions and 3 genes.

1. Fumarase, EC 4.2.1.2
   Fumarate + H2O ⇌ L-Malate  (cytosol)
   Genes: FH
   Rhea 12460, 12461; KEGG R01082; MetaNetX MNXR99705

2. Malate dehydrogenase, EC 1.1.1.299, 1.1.1.37
   L-Malate + NAD+ ⇌ H+ + NADH + Oxaloacetate  (cytosol)
   Genes: MDH1
   Rhea 21432, 21433; KEGG R00342; MetaNetX MNXR101439

3. Isocitrate dehydrogenase (NADP), EC 1.1.1.42
   Isocitrate + NADP+ → 2-Oxoglutarate + CO2 + NADPH  (cytosol)
   Genes: IDH1
   Rhea 19629, 19630; KEGG R00267; MetaNetX MNXR100781

Genes: FH, IDH1, MDH1